Chondroitin / heparan sulfate biosynthesis in an organism that the file does not name
Subsystem of ecMouseGEM_batch (ecModels, model), a genome-scale metabolic model of an organism that the file does not name. It holds 140 reactions and 43 genes.

- L-serine + UDP-xylose => pmet_MA-R07200 in the endoplasmic reticulum. (arm), encoded by Xylt1 or Xylt2.
- pmet_MA-R07200 [endoplasmic reticulum] + 0.0076523 prot_Q811B1 [cytosol] => H+ [endoplasmic reticulum] + UDP [endoplasmic reticulum] + Xyl-L-Ser [endoplasmic reticulum]. (No1), encoded by Xylt1.
- pmet_MA-R07200 [endoplasmic reticulum] + 0.0076523 prot_Q9EPL0 [cytosol] => H+ [endoplasmic reticulum] + UDP [endoplasmic reticulum] + Xyl-L-Ser [endoplasmic reticulum]. (No2), encoded by Xylt2.
- UDP-galactose [Golgi apparatus] + Xyl-L-Ser [Golgi apparatus] + 5.4616e-08 prot_Q8R087 [cytosol] => Gal-Xyl-L-Ser [Golgi apparatus] + H+ [Golgi apparatus] + UDP [Golgi apparatus]. (No1), encoded by B4galt7.
- Gal-Xyl-L-Ser [Golgi apparatus] + UDP-galactose [Golgi apparatus] + 5.4616e-08 prot_Q91Z92 [cytosol] => Gal2-Xyl-L-Ser [Golgi apparatus] + H+ [Golgi apparatus] + UDP [Golgi apparatus]. (No1), encoded by B3galt6.
- Gal2-Xyl-L-Ser + UDP-glucuronate => pmet_MA-R07205 in the Golgi apparatus. (arm), encoded by B3gat1 or B3gat2 or B3gat3.
- pmet_MA-R07205 [Golgi apparatus] + 0.0034722 prot_Q9CW73 [cytosol] => 3-beta-D-glucuronosyl-3-beta-D-galactosyl-4-beta-D-galactosyl-O-beta-D-xylosylprotein [Golgi apparatus] + H+ [Golgi apparatus] + UDP [Golgi apparatus]. (No1), encoded by B3gat1.
- 3-beta-D-glucuronosyl-3-beta-D-galactosyl-4-beta-D-galactosyl-O-beta-D-xylosylprotein + UDP-N-acetyl-D-galactosamine => pmet_MA-R07206 in the Golgi apparatus. (arm), encoded by Csgalnact1 or Csgalnact2.
- pmet_MA-R07206 [Golgi apparatus] + 8.0051e-05 prot_Q8BJQ9 [cytosol] => chondroitin sulfate precursor (GalNAc-GlcA-(Gal)2-Xyl-L-Ser (protein)) [Golgi apparatus] + H+ [Golgi apparatus] + UDP [Golgi apparatus]. (No1), encoded by Csgalnact1.
- chondroitin sulfate precursor (GalNAc-GlcA-(Gal)2-Xyl-L-Ser (protein)) + 2 PAPS => pmet_MA-R07491 in the Golgi apparatus. (arm), encoded by Chst11 or Chst12 or Chst13 or Chst14.
- pmet_MA-R07491 [Golgi apparatus] + 0.00013889 prot_Q9JME2 [cytosol] => chondroitin sulfate A (GalNAc4S-GlcA), B (IdoA2S-GalNAc4S), and E (GalNAc4,6diS-GlcA), precursor 1 [Golgi apparatus] + 2 H+ [Golgi apparatus] + 2 PAP [Golgi apparatus]. (No1), encoded by Chst11.
- chondroitin sulfate A (GalNAc4S-GlcA), B (IdoA2S-GalNAc4S), and E (GalNAc4,6diS-GlcA), precursor 1 [Golgi apparatus] + 2 PAPS [Golgi apparatus] + 0.00013889 prot_Q9EP78 [cytosol] => chondroitin sulfate E (GalNAc4,6diS-GlcA), precursor 2 [Golgi apparatus] + 2 H+ [Golgi apparatus] + 2 PAP [Golgi apparatus]. (No1), encoded by Chst7.
- chondroitin sulfate E (GalNAc4,6diS-GlcA), precursor 2 + UDP-glucuronate => pmet_MA-R07493 in the Golgi apparatus. (arm), encoded by Chpf or Chpf2 or Chsy1 or Chsy3.
- pmet_MA-R07493 [Golgi apparatus] + 0.0034722 prot_Q6IQX7 [cytosol] => chondroitin sulfate E (GalNAc4,6diS-GlcA), precursor 3 [Golgi apparatus] + H+ [Golgi apparatus] + UDP [Golgi apparatus]. (No1), encoded by Chpf.
- chondroitin sulfate E (GalNAc4,6diS-GlcA), precursor 3 + UDP-N-acetylglucosamine => pmet_MA-R07494 in the Golgi apparatus. (arm), encoded by Chpf or Chsy1 or Chsy3 or Csgalnact1 or Csgalnact2.
- 0.0034722 prot_Q6IQX7 [cytosol] + pmet_MA-R07494 [Golgi apparatus] => chondroitin sulfate E (GalNAc4,6diS-GlcA), precursor 4 [Golgi apparatus] + H+ [Golgi apparatus] + UDP [Golgi apparatus]. (No1), encoded by Chpf.
- chondroitin sulfate E (GalNAc4,6diS-GlcA), precursor 4 + PAPS => pmet_MA-R07551 in the Golgi apparatus. (arm), encoded by Chst11 or Chst12 or Chst13 or Chst14.
- 0.00013889 prot_Q9JME2 [cytosol] + pmet_MA-R07551 [Golgi apparatus] => chondroitin sulfate E (GalNAc4,6diS-GlcA), precursor 5a [Golgi apparatus] + H+ [Golgi apparatus] + PAP [Golgi apparatus]. (No1), encoded by Chst11.
- chondroitin sulfate E (GalNAc4,6diS-GlcA), precursor 5a [Golgi apparatus] + PAPS [Golgi apparatus] + 0.00013889 prot_Q9EP78 [cytosol] => chondroitin sulfate E (GalNAc4,6diS-GlcA) proteoglycan [Golgi apparatus] + H+ [Golgi apparatus] + PAP [Golgi apparatus]. (No1), encoded by Chst7.
- 0.00013889 prot_Q99LL3 [cytosol] + pmet_MA-R07551 [Golgi apparatus] => chondroitin sulfate E (GalNAc4,6diS-GlcA), precursor 5a [Golgi apparatus] + H+ [Golgi apparatus] + PAP [Golgi apparatus]. (No2), encoded by Chst12.
- 0.00013889 prot_Q80V53 [cytosol] + pmet_MA-R07551 [Golgi apparatus] => chondroitin sulfate E (GalNAc4,6diS-GlcA), precursor 5a [Golgi apparatus] + H+ [Golgi apparatus] + PAP [Golgi apparatus]. (No3), encoded by Chst14.
- chondroitin sulfate E (GalNAc4,6diS-GlcA), precursor 4 + PAPS => pmet_MA-R07552 in the Golgi apparatus. (arm), encoded by Chst15 or Chst3 or Chst7.
- 0.00013889 prot_Q91XQ5 [cytosol] + pmet_MA-R07552 [Golgi apparatus] => chondroitin sulfate E (GalNAc4,6diS-GlcA), precursor 5b [Golgi apparatus] + H+ [Golgi apparatus] + PAP [Golgi apparatus]. (No1), encoded by Chst15.
- chondroitin sulfate E (GalNAc4,6diS-GlcA), precursor 5b + PAPS => chondroitin sulfate E (GalNAc4,6diS-GlcA) proteoglycan + H+ + PAP in the Golgi apparatus. MA-R07554, no gene assigned.
- 0.00013889 prot_O88199 [cytosol] + pmet_MA-R07552 [Golgi apparatus] => chondroitin sulfate E (GalNAc4,6diS-GlcA), precursor 5b [Golgi apparatus] + H+ [Golgi apparatus] + PAP [Golgi apparatus]. (No2), encoded by Chst3.
- 0.00013889 prot_Q9EP78 [cytosol] + pmet_MA-R07552 [Golgi apparatus] => chondroitin sulfate E (GalNAc4,6diS-GlcA), precursor 5b [Golgi apparatus] + H+ [Golgi apparatus] + PAP [Golgi apparatus]. (No3), encoded by Chst7.
- 0.0034722 prot_Q6ZQ11 [cytosol] + pmet_MA-R07494 [Golgi apparatus] => chondroitin sulfate E (GalNAc4,6diS-GlcA), precursor 4 [Golgi apparatus] + H+ [Golgi apparatus] + UDP [Golgi apparatus]. (No2), encoded by Chsy1.
- 0.0034722 prot_Q5DTK1 [cytosol] + pmet_MA-R07494 [Golgi apparatus] => chondroitin sulfate E (GalNAc4,6diS-GlcA), precursor 4 [Golgi apparatus] + H+ [Golgi apparatus] + UDP [Golgi apparatus]. (No3), encoded by Chsy3.
- 0.0034722 prot_Q8BJQ9 [cytosol] + pmet_MA-R07494 [Golgi apparatus] => chondroitin sulfate E (GalNAc4,6diS-GlcA), precursor 4 [Golgi apparatus] + H+ [Golgi apparatus] + UDP [Golgi apparatus]. (No4), encoded by Csgalnact1.
- 0.0034722 prot_Q8C1F4 [cytosol] + pmet_MA-R07494 [Golgi apparatus] => chondroitin sulfate E (GalNAc4,6diS-GlcA), precursor 4 [Golgi apparatus] + H+ [Golgi apparatus] + UDP [Golgi apparatus]. (No5), encoded by Csgalnact2.
- pmet_MA-R07493 [Golgi apparatus] + 0.0034722 prot_Q6ZQ11 [cytosol] => chondroitin sulfate E (GalNAc4,6diS-GlcA), precursor 3 [Golgi apparatus] + H+ [Golgi apparatus] + UDP [Golgi apparatus]. (No2), encoded by Chsy1.
- pmet_MA-R07493 [Golgi apparatus] + 0.0034722 prot_Q5DTK1 [cytosol] => chondroitin sulfate E (GalNAc4,6diS-GlcA), precursor 3 [Golgi apparatus] + H+ [Golgi apparatus] + UDP [Golgi apparatus]. (No3), encoded by Chsy3.
- chondroitin sulfate A (GalNAc4S-GlcA), B (IdoA2S-GalNAc4S), and E (GalNAc4,6diS-GlcA), precursor 1 + UDP-glucuronate => pmet_MA-R07495 in the Golgi apparatus. (arm), encoded by Chpf or Chpf2 or Chsy1 or Chsy3.
- 0.0034722 prot_Q6IQX7 [cytosol] + pmet_MA-R07495 [Golgi apparatus] => chondroitin sulfate A (GalNAc4S-GlcA) and B (IdoA2S-GalNAc4S), precursor 2 [Golgi apparatus] + H+ [Golgi apparatus] + UDP [Golgi apparatus]. (No1), encoded by Chpf.
- chondroitin sulfate A (GalNAc4S-GlcA) and B (IdoA2S-GalNAc4S), precursor 2 + UDP-N-acetylglucosamine => pmet_MA-R07496 in the Golgi apparatus. (arm), encoded by Chpf or Chsy1 or Chsy3 or Csgalnact1 or Csgalnact2.
- 0.0034722 prot_Q6IQX7 [cytosol] + pmet_MA-R07496 [Golgi apparatus] => chondroitin sulfate A (GalNAc4S-GlcA) and B (IdoA2S-GalNAc4S), precursor 3 [Golgi apparatus] + H+ [Golgi apparatus] + UDP [Golgi apparatus]. (No1), encoded by Chpf.
- chondroitin sulfate A (GalNAc4S-GlcA) and B (IdoA2S-GalNAc4S), precursor 3 => chondroitin sulfate B (IdoA2S-GalNAc4S), precursor 4 in the Golgi apparatus. MA-R07497, no gene assigned.
- chondroitin sulfate B (IdoA2S-GalNAc4S), precursor 4 + PAPS => pmet_MA-R07509 in the Golgi apparatus. (arm), encoded by Chst11 or Chst12 or Chst13 or Chst14.
- 0.00013889 prot_Q9JME2 [cytosol] + pmet_MA-R07509 [Golgi apparatus] => chondroitin sulfate B (IdoA2S-GalNAc4s), precursor 5 [Golgi apparatus] + H+ [Golgi apparatus] + PAP [Golgi apparatus]. (No1), encoded by Chst11.
- chondroitin sulfate B (IdoA2S-GalNAc4s), precursor 5 + PAPS => pmet_MA-R07510 in the Golgi apparatus. (arm), encoded by Dse or Ust.
- pmet_MA-R07510 [Golgi apparatus] + 1.6835e-08 prot_Q8BLI4 [cytosol] => chondroitin sulfate B - dermatan sulfate (IdoA2S-GalNAc4S) proteoglycan [Golgi apparatus] + H+ [Golgi apparatus] + PAP [Golgi apparatus]. (No1), encoded by Dse.
- 0.00013889 prot_Q8BUB6 [cytosol] + pmet_MA-R07510 [Golgi apparatus] => chondroitin sulfate B - dermatan sulfate (IdoA2S-GalNAc4S) proteoglycan [Golgi apparatus] + H+ [Golgi apparatus] + PAP [Golgi apparatus]. (No2), encoded by Ust.
- 0.00013889 prot_Q99LL3 [cytosol] + pmet_MA-R07509 [Golgi apparatus] => chondroitin sulfate B (IdoA2S-GalNAc4s), precursor 5 [Golgi apparatus] + H+ [Golgi apparatus] + PAP [Golgi apparatus]. (No2), encoded by Chst12.
- 0.00013889 prot_Q80V53 [cytosol] + pmet_MA-R07509 [Golgi apparatus] => chondroitin sulfate B (IdoA2S-GalNAc4s), precursor 5 [Golgi apparatus] + H+ [Golgi apparatus] + PAP [Golgi apparatus]. (No3), encoded by Chst14.
- chondroitin sulfate A (GalNAc4S-GlcA) and B (IdoA2S-GalNAc4S), precursor 3 + PAPS => pmet_MA-R07498 in the Golgi apparatus. (arm), encoded by Chst11 or Chst12 or Chst13 or Chst14.
- 0.00013889 prot_Q9JME2 [cytosol] + pmet_MA-R07498 [Golgi apparatus] => chondroitin sulfate A (GalNAc4S-GlcA) proteoglycan [Golgi apparatus] + H+ [Golgi apparatus] + PAP [Golgi apparatus]. (No1), encoded by Chst11.
- 0.00013889 prot_Q99LL3 [cytosol] + pmet_MA-R07498 [Golgi apparatus] => chondroitin sulfate A (GalNAc4S-GlcA) proteoglycan [Golgi apparatus] + H+ [Golgi apparatus] + PAP [Golgi apparatus]. (No2), encoded by Chst12.
- 0.00013889 prot_Q80V53 [cytosol] + pmet_MA-R07498 [Golgi apparatus] => chondroitin sulfate A (GalNAc4S-GlcA) proteoglycan [Golgi apparatus] + H+ [Golgi apparatus] + PAP [Golgi apparatus]. (No3), encoded by Chst14.
- 0.0034722 prot_Q6ZQ11 [cytosol] + pmet_MA-R07496 [Golgi apparatus] => chondroitin sulfate A (GalNAc4S-GlcA) and B (IdoA2S-GalNAc4S), precursor 3 [Golgi apparatus] + H+ [Golgi apparatus] + UDP [Golgi apparatus]. (No2), encoded by Chsy1.
- 0.0034722 prot_Q5DTK1 [cytosol] + pmet_MA-R07496 [Golgi apparatus] => chondroitin sulfate A (GalNAc4S-GlcA) and B (IdoA2S-GalNAc4S), precursor 3 [Golgi apparatus] + H+ [Golgi apparatus] + UDP [Golgi apparatus]. (No3), encoded by Chsy3.
- 0.0034722 prot_Q8BJQ9 [cytosol] + pmet_MA-R07496 [Golgi apparatus] => chondroitin sulfate A (GalNAc4S-GlcA) and B (IdoA2S-GalNAc4S), precursor 3 [Golgi apparatus] + H+ [Golgi apparatus] + UDP [Golgi apparatus]. (No4), encoded by Csgalnact1.
- 0.0034722 prot_Q8C1F4 [cytosol] + pmet_MA-R07496 [Golgi apparatus] => chondroitin sulfate A (GalNAc4S-GlcA) and B (IdoA2S-GalNAc4S), precursor 3 [Golgi apparatus] + H+ [Golgi apparatus] + UDP [Golgi apparatus]. (No5), encoded by Csgalnact2.
- 0.0034722 prot_Q6ZQ11 [cytosol] + pmet_MA-R07495 [Golgi apparatus] => chondroitin sulfate A (GalNAc4S-GlcA) and B (IdoA2S-GalNAc4S), precursor 2 [Golgi apparatus] + H+ [Golgi apparatus] + UDP [Golgi apparatus]. (No2), encoded by Chsy1.
- 0.0034722 prot_Q5DTK1 [cytosol] + pmet_MA-R07495 [Golgi apparatus] => chondroitin sulfate A (GalNAc4S-GlcA) and B (IdoA2S-GalNAc4S), precursor 2 [Golgi apparatus] + H+ [Golgi apparatus] + UDP [Golgi apparatus]. (No3), encoded by Chsy3.
- pmet_MA-R07491 [Golgi apparatus] + 0.00013889 prot_Q99LL3 [cytosol] => chondroitin sulfate A (GalNAc4S-GlcA), B (IdoA2S-GalNAc4S), and E (GalNAc4,6diS-GlcA), precursor 1 [Golgi apparatus] + 2 H+ [Golgi apparatus] + 2 PAP [Golgi apparatus]. (No2), encoded by Chst12.
- pmet_MA-R07491 [Golgi apparatus] + 0.00013889 prot_Q80V53 [cytosol] => chondroitin sulfate A (GalNAc4S-GlcA), B (IdoA2S-GalNAc4S), and E (GalNAc4,6diS-GlcA), precursor 1 [Golgi apparatus] + 2 H+ [Golgi apparatus] + 2 PAP [Golgi apparatus]. (No3), encoded by Chst14.
- chondroitin sulfate precursor (GalNAc-GlcA-(Gal)2-Xyl-L-Ser (protein)) + 2 PAPS => pmet_MA-R07519 in the Golgi apparatus. (arm), encoded by Chst15 or Chst3 or Chst7.
- pmet_MA-R07519 [Golgi apparatus] + 0.00013889 prot_Q91XQ5 [cytosol] => chondroitin sulfate C (GalNAc6S-GlcA) and D (GlcNAc6S-GlcA2S), precursor 1 [Golgi apparatus] + 2 H+ [Golgi apparatus] + 2 PAP [Golgi apparatus]. (No1), encoded by Chst15.
- chondroitin sulfate C (GalNAc6S-GlcA) and D (GlcNAc6S-GlcA2S), precursor 1 + 2 PAPS => chondroitin sulfate E (GalNAc4,6diS-GlcA), precursor 2 + 2 H+ + 2 PAP in the Golgi apparatus. MA-R07490, no gene assigned.
- chondroitin sulfate C (GalNAc6S-GlcA) and D (GlcNAc6S-GlcA2S), precursor 1 + UDP-glucuronate => pmet_MA-R07520 in the Golgi apparatus. (arm), encoded by Chpf or Chpf2 or Chsy1 or Chsy3.
- 0.0034722 prot_Q6IQX7 [cytosol] + pmet_MA-R07520 [Golgi apparatus] => chondroitin sulfate C (GalNAc6S-GlcA), precursor 2 [Golgi apparatus] + H+ [Golgi apparatus] + UDP [Golgi apparatus]. (No1), encoded by Chpf.
- chondroitin sulfate C (GalNAc6S-GlcA), precursor 2 + UDP-N-acetylglucosamine => pmet_MA-R07521 in the Golgi apparatus. (arm), encoded by Chpf or Chsy1 or Chsy3 or Csgalnact1 or Csgalnact2.
- 0.0034722 prot_Q6IQX7 [cytosol] + pmet_MA-R07521 [Golgi apparatus] => chondroitin sulfate C (GalNAc6S-GlcA), precursor 3 [Golgi apparatus] + H+ [Golgi apparatus] + UDP [Golgi apparatus]. (No1), encoded by Chpf.
- chondroitin sulfate C (GalNAc6S-GlcA), precursor 3 + PAPS => pmet_MA-R07522 in the Golgi apparatus. (arm), encoded by Chst15 or Chst3 or Chst7.
- 0.00013889 prot_Q91XQ5 [cytosol] + pmet_MA-R07522 [Golgi apparatus] => chondroitin sulfate C (GalNAc6S-GlcA) proteoglycan [Golgi apparatus] + H+ [Golgi apparatus] + PAP [Golgi apparatus]. (No1), encoded by Chst15.
- 0.00013889 prot_O88199 [cytosol] + pmet_MA-R07522 [Golgi apparatus] => chondroitin sulfate C (GalNAc6S-GlcA) proteoglycan [Golgi apparatus] + H+ [Golgi apparatus] + PAP [Golgi apparatus]. (No2), encoded by Chst3.
- 0.00013889 prot_Q9EP78 [cytosol] + pmet_MA-R07522 [Golgi apparatus] => chondroitin sulfate C (GalNAc6S-GlcA) proteoglycan [Golgi apparatus] + H+ [Golgi apparatus] + PAP [Golgi apparatus]. (No3), encoded by Chst7.
- 0.0034722 prot_Q6ZQ11 [cytosol] + pmet_MA-R07521 [Golgi apparatus] => chondroitin sulfate C (GalNAc6S-GlcA), precursor 3 [Golgi apparatus] + H+ [Golgi apparatus] + UDP [Golgi apparatus]. (No2), encoded by Chsy1.
- 0.0034722 prot_Q5DTK1 [cytosol] + pmet_MA-R07521 [Golgi apparatus] => chondroitin sulfate C (GalNAc6S-GlcA), precursor 3 [Golgi apparatus] + H+ [Golgi apparatus] + UDP [Golgi apparatus]. (No3), encoded by Chsy3.
- 0.0034722 prot_Q8BJQ9 [cytosol] + pmet_MA-R07521 [Golgi apparatus] => chondroitin sulfate C (GalNAc6S-GlcA), precursor 3 [Golgi apparatus] + H+ [Golgi apparatus] + UDP [Golgi apparatus]. (No4), encoded by Csgalnact1.
- 0.0034722 prot_Q8C1F4 [cytosol] + pmet_MA-R07521 [Golgi apparatus] => chondroitin sulfate C (GalNAc6S-GlcA), precursor 3 [Golgi apparatus] + H+ [Golgi apparatus] + UDP [Golgi apparatus]. (No5), encoded by Csgalnact2.
- 0.0034722 prot_Q6ZQ11 [cytosol] + pmet_MA-R07520 [Golgi apparatus] => chondroitin sulfate C (GalNAc6S-GlcA), precursor 2 [Golgi apparatus] + H+ [Golgi apparatus] + UDP [Golgi apparatus]. (No2), encoded by Chsy1.
- 0.0034722 prot_Q5DTK1 [cytosol] + pmet_MA-R07520 [Golgi apparatus] => chondroitin sulfate C (GalNAc6S-GlcA), precursor 2 [Golgi apparatus] + H+ [Golgi apparatus] + UDP [Golgi apparatus]. (No3), encoded by Chsy3.
- chondroitin sulfate C (GalNAc6S-GlcA) and D (GlcNAc6S-GlcA2S), precursor 1 [Golgi apparatus] + PAPS [Golgi apparatus] + 0.00013889 prot_Q8BUB6 [cytosol] => chondroitin sulfate D (GlcNAc6S-GlcA2S) precursor 2 [Golgi apparatus] + H+ [Golgi apparatus] + PAP [Golgi apparatus]. (No1), encoded by Ust.
- chondroitin sulfate D (GlcNAc6S-GlcA2S) precursor 2 + UDP-glucuronate => pmet_MA-R07535 in the Golgi apparatus. (arm), encoded by Chpf or Chpf2 or Chsy1 or Chsy3.
- 0.0034722 prot_Q6IQX7 [cytosol] + pmet_MA-R07535 [Golgi apparatus] => chondroitin sulfate D (GlcNAc6S-GlcA2S), precursor 3 [Golgi apparatus] + H+ [Golgi apparatus] + UDP [Golgi apparatus]. (No1), encoded by Chpf.
- chondroitin sulfate D (GlcNAc6S-GlcA2S), precursor 3 + UDP-N-acetylglucosamine => pmet_MA-R07536 in the Golgi apparatus. (arm), encoded by Chpf or Chsy1 or Chsy3 or Csgalnact1 or Csgalnact2.
- 0.0034722 prot_Q6IQX7 [cytosol] + pmet_MA-R07536 [Golgi apparatus] => chondroitin sulfate D (GlcNAc6S-GlcA2S), precursor 4 [Golgi apparatus] + H+ [Golgi apparatus] + UDP [Golgi apparatus]. (No1), encoded by Chpf.
- chondroitin sulfate D (GlcNAc6S-GlcA2S), precursor 4 + PAPS => pmet_MA-R07537 in the Golgi apparatus. (arm), encoded by Chst15 or Chst3 or Chst7.
- 0.00013889 prot_Q91XQ5 [cytosol] + pmet_MA-R07537 [Golgi apparatus] => chondroitin sulfate D (GlcNAc6S-GlcA2S), precursor 5 [Golgi apparatus] + H+ [Golgi apparatus] + PAP [Golgi apparatus]. (No1), encoded by Chst15.
- chondroitin sulfate D (GlcNAc6S-GlcA2S), precursor 5 [Golgi apparatus] + PAPS [Golgi apparatus] + 0.00013889 prot_Q8BUB6 [cytosol] => chondroitin sulfate D (GlcNAc6S-GlcA2S) proteoglycan [Golgi apparatus] + H+ [Golgi apparatus] + PAP [Golgi apparatus]. (No1), encoded by Ust.
- 0.00013889 prot_O88199 [cytosol] + pmet_MA-R07537 [Golgi apparatus] => chondroitin sulfate D (GlcNAc6S-GlcA2S), precursor 5 [Golgi apparatus] + H+ [Golgi apparatus] + PAP [Golgi apparatus]. (No2), encoded by Chst3.
- 0.00013889 prot_Q9EP78 [cytosol] + pmet_MA-R07537 [Golgi apparatus] => chondroitin sulfate D (GlcNAc6S-GlcA2S), precursor 5 [Golgi apparatus] + H+ [Golgi apparatus] + PAP [Golgi apparatus]. (No3), encoded by Chst7.
- 0.0034722 prot_Q6ZQ11 [cytosol] + pmet_MA-R07536 [Golgi apparatus] => chondroitin sulfate D (GlcNAc6S-GlcA2S), precursor 4 [Golgi apparatus] + H+ [Golgi apparatus] + UDP [Golgi apparatus]. (No2), encoded by Chsy1.
- 0.0034722 prot_Q5DTK1 [cytosol] + pmet_MA-R07536 [Golgi apparatus] => chondroitin sulfate D (GlcNAc6S-GlcA2S), precursor 4 [Golgi apparatus] + H+ [Golgi apparatus] + UDP [Golgi apparatus]. (No3), encoded by Chsy3.
- 0.0034722 prot_Q8BJQ9 [cytosol] + pmet_MA-R07536 [Golgi apparatus] => chondroitin sulfate D (GlcNAc6S-GlcA2S), precursor 4 [Golgi apparatus] + H+ [Golgi apparatus] + UDP [Golgi apparatus]. (No4), encoded by Csgalnact1.
- 0.0034722 prot_Q8C1F4 [cytosol] + pmet_MA-R07536 [Golgi apparatus] => chondroitin sulfate D (GlcNAc6S-GlcA2S), precursor 4 [Golgi apparatus] + H+ [Golgi apparatus] + UDP [Golgi apparatus]. (No5), encoded by Csgalnact2.
- 0.0034722 prot_Q6ZQ11 [cytosol] + pmet_MA-R07535 [Golgi apparatus] => chondroitin sulfate D (GlcNAc6S-GlcA2S), precursor 3 [Golgi apparatus] + H+ [Golgi apparatus] + UDP [Golgi apparatus]. (No2), encoded by Chsy1.
- 0.0034722 prot_Q5DTK1 [cytosol] + pmet_MA-R07535 [Golgi apparatus] => chondroitin sulfate D (GlcNAc6S-GlcA2S), precursor 3 [Golgi apparatus] + H+ [Golgi apparatus] + UDP [Golgi apparatus]. (No3), encoded by Chsy3.
- pmet_MA-R07519 [Golgi apparatus] + 0.00013889 prot_O88199 [cytosol] => chondroitin sulfate C (GalNAc6S-GlcA) and D (GlcNAc6S-GlcA2S), precursor 1 [Golgi apparatus] + 2 H+ [Golgi apparatus] + 2 PAP [Golgi apparatus]. (No2), encoded by Chst3.
- 0.00013889 prot_Q9EP78 [cytosol] + pmet_MA-R07519 [Golgi apparatus] => chondroitin sulfate C (GalNAc6S-GlcA) and D (GlcNAc6S-GlcA2S), precursor 1 [Golgi apparatus] + 2 H+ [Golgi apparatus] + 2 PAP [Golgi apparatus]. (No3), encoded by Chst7.
- pmet_MA-R07206 [Golgi apparatus] + 8.0051e-05 prot_Q8C1F4 [cytosol] => chondroitin sulfate precursor (GalNAc-GlcA-(Gal)2-Xyl-L-Ser (protein)) [Golgi apparatus] + H+ [Golgi apparatus] + UDP [Golgi apparatus]. (No2), encoded by Csgalnact2.
- 3-beta-D-glucuronosyl-3-beta-D-galactosyl-4-beta-D-galactosyl-O-beta-D-xylosylprotein + UDP-N-acetylglucosamine => pmet_MA-R07207 in the Golgi apparatus. (arm), encoded by Extl2 or Extl3.
- pmet_MA-R07207 [Golgi apparatus] + 0.0034722 prot_Q9ES89 [cytosol] => H+ [Golgi apparatus] + heparan sulfate, precursor 1 [Golgi apparatus] + UDP [Golgi apparatus]. (No1), encoded by Extl2.
- heparan sulfate, precursor 1 [Golgi apparatus] + UDP-glucuronate [Golgi apparatus] + 0.0034722 prot_P70428 [cytosol] + 0.0034722 prot_P97464 [cytosol] => H+ [Golgi apparatus] + heparan sulfate, precursor 2 [Golgi apparatus] + UDP [Golgi apparatus]. (No1), encoded by Ext1 and Ext2.
- heparan sulfate, precursor 2 + UDP-N-acetylglucosamine => pmet_MA-R07209 in the Golgi apparatus. (arm), encoded by Extl1 or Extl3 or (Ext1 and Ext2).
- pmet_MA-R07209 [Golgi apparatus] + 0.0034722 prot_Q9JKV7 [cytosol] => H+ [Golgi apparatus] + heparan sulfate, precursor 3 [Golgi apparatus] + UDP [Golgi apparatus]. (No1), encoded by Extl1.
- heparan sulfate, precursor 3 [Golgi apparatus] + UDP-glucuronate [Golgi apparatus] + 0.0034722 prot_P70428 [cytosol] + 0.0034722 prot_P97464 [cytosol] => H+ [Golgi apparatus] + heparan sulfate, precursor 4 [Golgi apparatus] + UDP [Golgi apparatus]. (No1), encoded by Ext1 and Ext2.
- heparan sulfate, precursor 4 + UDP-N-acetylglucosamine => pmet_MA-R07211 in the Golgi apparatus. (arm), encoded by Extl1 or Extl3 or (Ext1 and Ext2).
- 0.0034722 prot_Q9JKV7 [cytosol] + pmet_MA-R07211 [Golgi apparatus] => H+ [Golgi apparatus] + heparan sulfate, precursor 5 [Golgi apparatus] + UDP [Golgi apparatus]. (No1), encoded by Extl1.
- heparan sulfate, precursor 5 [Golgi apparatus] + UDP-glucuronate [Golgi apparatus] + 0.0034722 prot_P70428 [cytosol] + 0.0034722 prot_P97464 [cytosol] => H+ [Golgi apparatus] + heparan sulfate, precursor 6 [Golgi apparatus] + UDP [Golgi apparatus]. (No1), encoded by Ext1 and Ext2.
- heparan sulfate, precursor 6 + UDP-N-acetylglucosamine => pmet_MA-R07213 in the Golgi apparatus. (arm), encoded by Extl1 or Extl3 or (Ext1 and Ext2).
- 0.0034722 prot_Q9JKV7 [cytosol] + pmet_MA-R07213 [Golgi apparatus] => H+ [Golgi apparatus] + heparan sulfate, precursor 7 [Golgi apparatus] + UDP [Golgi apparatus]. (No1), encoded by Extl1.
- heparan sulfate, precursor 7 [Golgi apparatus] + UDP-glucuronate [Golgi apparatus] + 0.0034722 prot_P70428 [cytosol] + 0.0034722 prot_P97464 [cytosol] => H+ [Golgi apparatus] + heparan sulfate, precursor 8 [Golgi apparatus] + UDP [Golgi apparatus]. (No1), encoded by Ext1 and Ext2.
- heparan sulfate, precursor 8 + UDP-N-acetylglucosamine => pmet_MA-R07215 in the Golgi apparatus. (arm), encoded by Extl1 or Extl3 or (Ext1 and Ext2).
- 0.0034722 prot_Q9JKV7 [cytosol] + pmet_MA-R07215 [Golgi apparatus] => H+ [Golgi apparatus] + heparan sulfate, precursor 9 [Golgi apparatus] + UDP [Golgi apparatus]. (No1), encoded by Extl1.
- 4 H2O + heparan sulfate, precursor 9 + 4 PAPS => pmet_MA-R07216 in the Golgi apparatus. (arm), encoded by Ndst1 or Ndst2 or Ndst3 or Ndst4.
- 0.00013889 prot_Q3UHN9 [cytosol] + pmet_MA-R07216 [Golgi apparatus] => 4 acetate [Golgi apparatus] + 4 H+ [Golgi apparatus] + heparan sulfate, precursor 10 [Golgi apparatus] + 4 PAP [Golgi apparatus]. (No1), encoded by Ndst1.
- heparan sulfate, precursor 10 [Golgi apparatus] + 4.4803e-07 prot_Q9EPS3 [cytosol] => heparan sulfate, precursor 11 [Golgi apparatus]. (No1), encoded by Glce.
- heparan sulfate, precursor 11 [Golgi apparatus] + 2 PAPS [Golgi apparatus] + 0.00013889 prot_Q8R3H7 [cytosol] => 2 H+ [Golgi apparatus] + heparan sulfate, precursor 12 [Golgi apparatus] + 2 PAP [Golgi apparatus]. (No1), encoded by Hs2st1.
- heparan sulfate, precursor 12 + 3 PAPS => pmet_MA-R07219 in the Golgi apparatus. (arm), encoded by Hs6st1 or Hs6st2 or Hs6st3.
- 0.00013889 prot_Q9QYK5 [cytosol] + pmet_MA-R07219 [Golgi apparatus] => 3 H+ [Golgi apparatus] + heparan sulfate, precursor 13 [Golgi apparatus] + 3 PAP [Golgi apparatus]. (No1), encoded by Hs6st1.
- heparan sulfate, precursor 13 + PAPS => pmet_MA-R07220 in the Golgi apparatus. (arm), encoded by Hs3st1 or Hs3st4 or Hs3st5.
- pmet_MA-R07220 [Golgi apparatus] + 0.00013889 prot_O35310 [cytosol] => H+ [Golgi apparatus] + heparan sulfate, precursor 14 [Golgi apparatus] + PAP [Golgi apparatus]. (No1), encoded by Hs3st1.
- heparan sulfate, precursor 14 + PAPS => pmet_MA-R07221 in the Golgi apparatus. (arm), encoded by Hs3st2 or Hs3st4 or Hs3st5.
- pmet_MA-R07221 [Golgi apparatus] + 0.00013889 prot_Q673U1 [cytosol] => H+ [Golgi apparatus] + heparan sulfate, precursor 15 [Golgi apparatus] + PAP [Golgi apparatus]. (No1), encoded by Hs3st2.
- heparan sulfate, precursor 15 + PAPS => pmet_MA-R07222 in the Golgi apparatus. (arm), encoded by Hs3st1 or Hs3st3a1 or Hs3st3b1 or Hs3st4 or Hs3st5 or Hs3st6.
- 0.00013889 prot_O35310 [cytosol] + pmet_MA-R07222 [Golgi apparatus] => H+ [Golgi apparatus] + heparan sulfate proteoglycan [Golgi apparatus] + PAP [Golgi apparatus]. (No1), encoded by Hs3st1.
- pmet_MA-R07222 [Golgi apparatus] + 0.00013889 prot_Q8BKN6 [cytosol] => H+ [Golgi apparatus] + heparan sulfate proteoglycan [Golgi apparatus] + PAP [Golgi apparatus]. (No2), encoded by Hs3st3a1.
- pmet_MA-R07222 [Golgi apparatus] + 0.00013889 prot_Q9QZS6 [cytosol] => H+ [Golgi apparatus] + heparan sulfate proteoglycan [Golgi apparatus] + PAP [Golgi apparatus]. (No3), encoded by Hs3st3b1.
- 0.00013889 prot_Q8BSL4 [cytosol] + pmet_MA-R07222 [Golgi apparatus] => H+ [Golgi apparatus] + heparan sulfate proteoglycan [Golgi apparatus] + PAP [Golgi apparatus]. (No4), encoded by Hs3st5.
- pmet_MA-R07222 [Golgi apparatus] + 0.00013889 prot_Q5GFD5 [cytosol] => H+ [Golgi apparatus] + heparan sulfate proteoglycan [Golgi apparatus] + PAP [Golgi apparatus]. (No5), encoded by Hs3st6.
- 0.00013889 prot_Q8BSL4 [cytosol] + pmet_MA-R07221 [Golgi apparatus] => H+ [Golgi apparatus] + heparan sulfate, precursor 15 [Golgi apparatus] + PAP [Golgi apparatus]. (No2), encoded by Hs3st5.
- pmet_MA-R07220 [Golgi apparatus] + 0.00013889 prot_Q8BSL4 [cytosol] => H+ [Golgi apparatus] + heparan sulfate, precursor 14 [Golgi apparatus] + PAP [Golgi apparatus]. (No2), encoded by Hs3st5.
- 0.00013889 prot_Q80UW0 [cytosol] + pmet_MA-R07219 [Golgi apparatus] => 3 H+ [Golgi apparatus] + heparan sulfate, precursor 13 [Golgi apparatus] + 3 PAP [Golgi apparatus]. (No2), encoded by Hs6st2.
- 0.00013889 prot_Q9QYK4 [cytosol] + pmet_MA-R07219 [Golgi apparatus] => 3 H+ [Golgi apparatus] + heparan sulfate, precursor 13 [Golgi apparatus] + 3 PAP [Golgi apparatus]. (No3), encoded by Hs6st3.
- 0.00013889 prot_P52850 [cytosol] + pmet_MA-R07216 [Golgi apparatus] => 4 acetate [Golgi apparatus] + 4 H+ [Golgi apparatus] + heparan sulfate, precursor 10 [Golgi apparatus] + 4 PAP [Golgi apparatus]. (No2), encoded by Ndst2.
- 0.00013889 prot_Q9EQH7 [cytosol] + pmet_MA-R07216 [Golgi apparatus] => 4 acetate [Golgi apparatus] + 4 H+ [Golgi apparatus] + heparan sulfate, precursor 10 [Golgi apparatus] + 4 PAP [Golgi apparatus]. (No3), encoded by Ndst3.
- 0.00013889 prot_Q9EQW8 [cytosol] + pmet_MA-R07216 [Golgi apparatus] => 4 acetate [Golgi apparatus] + 4 H+ [Golgi apparatus] + heparan sulfate, precursor 10 [Golgi apparatus] + 4 PAP [Golgi apparatus]. (No4), encoded by Ndst4.
- 0.0034722 prot_Q9WVL6 [cytosol] + pmet_MA-R07215 [Golgi apparatus] => H+ [Golgi apparatus] + heparan sulfate, precursor 9 [Golgi apparatus] + UDP [Golgi apparatus]. (No2), encoded by Extl3.
- 0.0034722 prot_P70428 [cytosol] + 0.0034722 prot_P97464 [cytosol] + pmet_MA-R07215 [Golgi apparatus] => H+ [Golgi apparatus] + heparan sulfate, precursor 9 [Golgi apparatus] + UDP [Golgi apparatus]. (No3), encoded by Ext1 and Ext2.
- 0.0034722 prot_Q9WVL6 [cytosol] + pmet_MA-R07213 [Golgi apparatus] => H+ [Golgi apparatus] + heparan sulfate, precursor 7 [Golgi apparatus] + UDP [Golgi apparatus]. (No2), encoded by Extl3.
- 0.0034722 prot_P70428 [cytosol] + 0.0034722 prot_P97464 [cytosol] + pmet_MA-R07213 [Golgi apparatus] => H+ [Golgi apparatus] + heparan sulfate, precursor 7 [Golgi apparatus] + UDP [Golgi apparatus]. (No3), encoded by Ext1 and Ext2.
- 0.0034722 prot_Q9WVL6 [cytosol] + pmet_MA-R07211 [Golgi apparatus] => H+ [Golgi apparatus] + heparan sulfate, precursor 5 [Golgi apparatus] + UDP [Golgi apparatus]. (No2), encoded by Extl3.
- 0.0034722 prot_P70428 [cytosol] + 0.0034722 prot_P97464 [cytosol] + pmet_MA-R07211 [Golgi apparatus] => H+ [Golgi apparatus] + heparan sulfate, precursor 5 [Golgi apparatus] + UDP [Golgi apparatus]. (No3), encoded by Ext1 and Ext2.
- 0.0034722 prot_Q9WVL6 [cytosol] + pmet_MA-R07209 [Golgi apparatus] => H+ [Golgi apparatus] + heparan sulfate, precursor 3 [Golgi apparatus] + UDP [Golgi apparatus]. (No2), encoded by Extl3.
- 0.0034722 prot_P70428 [cytosol] + 0.0034722 prot_P97464 [cytosol] + pmet_MA-R07209 [Golgi apparatus] => H+ [Golgi apparatus] + heparan sulfate, precursor 3 [Golgi apparatus] + UDP [Golgi apparatus]. (No3), encoded by Ext1 and Ext2.
- pmet_MA-R07207 [Golgi apparatus] + 0.0034722 prot_Q9WVL6 [cytosol] => H+ [Golgi apparatus] + heparan sulfate, precursor 1 [Golgi apparatus] + UDP [Golgi apparatus]. (No2), encoded by Extl3.
- pmet_MA-R07205 [Golgi apparatus] + 0.0034722 prot_P59270 [cytosol] => 3-beta-D-glucuronosyl-3-beta-D-galactosyl-4-beta-D-galactosyl-O-beta-D-xylosylprotein [Golgi apparatus] + H+ [Golgi apparatus] + UDP [Golgi apparatus]. (No2), encoded by B3gat2.
- pmet_MA-R07205 [Golgi apparatus] + 0.0034722 prot_P58158 [cytosol] => 3-beta-D-glucuronosyl-3-beta-D-galactosyl-4-beta-D-galactosyl-O-beta-D-xylosylprotein [Golgi apparatus] + H+ [Golgi apparatus] + UDP [Golgi apparatus]. (No3), encoded by B3gat3.

Genes: Xylt1, Xylt2, B4galt7, B3galt6, B3gat1, B3gat2, B3gat3, Csgalnact1, Csgalnact2, Extl2, Extl3, Ext1, Ext2, Extl1, Ndst1, Ndst2, Ndst3, Ndst4, Glce, Hs2st1, Hs6st1, Hs6st2, Hs6st3, Hs3st1, Hs3st4, Hs3st5, Hs3st2, Hs3st3a1, Hs3st3b1, Hs3st6, Chst11, Chst12, Chst13, Chst14, Chst7, Chpf, Chpf2, Chsy1, Chsy3, Dse, Ust, Chst15, Chst3